Exchange and demand reactions in Escherichia coli str. K-12 substr. MG1655
Subsystem of Escherichia coli str. K-12 substr. MG1655 (flamholz/carboxecoli), a genome-scale metabolic model of Escherichia coli str. K-12 substr. MG1655. It holds 25 reactions.

Boundary reactions, extracellular space, leaves the system: Acetate; Acetaldehyde; 2-Oxoglutarate; Ethanol; Formate; D-Fructose; Fumarate; D-Glucose; L-Glutamine; L-Glutamate; D-Lactate; L-Malate; Pyruvate; Succinate.

Boundary reactions, extracellular space, both ways: CO2; H+; H2O; Ammonium; O2; Phosphate.

Boundary reactions, extracellular space, closed by default: 6-Phospho-D-gluconate; Alpha-D-Ribose 5-phosphate; D-Xylulose 5-phosphate; D-Glycerate 2-phosphate; Dihydroxyacetone phosphate.